One subsystem of 2676753.3 (emmamglass/bacterialvaginosis_interactions), a genome-scale metabolic model of Bifidobacteriaceae bacterium NR043: 17 reactions and 22 genes.
The model file names no subsystems; reactions are grouped by the subsystem or pathway that their identifiers have in BiGG, VMH, KEGG or MetaCyc, so a group may be only a fragment of its pathway.
The model names genes by KEGG entries, such as dsd:GD606_04755. These are probably homologs, not this organism's own genes.

1. 3-PGK, EC 2.7.2.3
   3-Phosphoglycerate + ATP <-> 1,3-Bisphospho-D-glycerate + ADP  (cytosol)
   Genes: dsd:GD606_04755 or gvg:HMPREF0421_20767

2. 3-phosphoglyceraldehyde dehydrogenase, EC 1.2.1.12, 1.2.1.59
   NAD + Phosphate + Glyceraldehyde3-phosphate <-> NADH + H+ + 1,3-Bisphospho-D-glycerate  (cytosol)
   Genes: gva:HMPREF0424_0471

3. 1,6-Diphosphofructose aldolase, EC 4.1.2.13
   1,6-di-O-phosphonato-beta-D-fructofuranose <-> Glycerone-phosphate + Glyceraldehyde3-phosphate  (cytosol)
   Genes: gva:HMPREF0424_0114

4. Triosephosphate Isomerase, EC 5.3.1.1
   Glyceraldehyde3-phosphate <-> Glycerone-phosphate  (cytosol)
   Genes: ton:TON_1640 or gva:HMPREF0424_0907

5. ALCOHOL-DEHYDROG-RXN, EC 1.1.1.1, 1.1.1.71
   Ethanol + NAD <-> NADH + H+ + Acetaldehyde  (cytosol)
   Genes: gva:HMPREF0424_0254

6. Phosphoglucomutase, EC 5.4.2.2, 5.4.2.5
   Glucose-1-phosphate <-> D-glucose-6-phosphate  (cytosol)
   Genes: gva:HMPREF0424_0298 or salx:SALLE_v1c03860

7. Glucose-6-Phosphate Isomerase, EC 5.1.3.15, 5.3.1.9
   D-glucose-6-phosphate <-> beta-D-Glucose 6-phosphate  (cytosol)
   Genes: gva:HMPREF0424_0343

8. Glucose-6-Phosphate Isomerase, EC 5.3.1.9
   beta-D-Glucose 6-phosphate <-> D-fructose-6-phosphate  (cytosol)
   Genes: gva:HMPREF0424_0343

9. Glucokinase, EC 2.7.1.1, 2.7.1.2
   ATP + beta-D-Glucose <-> ADP + H+ + beta-D-Glucose 6-phosphate  (cytosol)
   Genes: gvh:HMPREF9231_0053

10. (S)-Lactate:NAD+ oxidoreductase, EC 1.1.1.27
   L-Lactate + NAD <-> NADH + Pyruvate + H+  (cytosol)
   Genes: gva:HMPREF0424_0663

11. pyruvate dehydrogenase E1 component alpha subunit, EC 1.2.4.1, 2.2.1.6, 4.1.1.1
   Pyruvate + TPP + H+ -> CO2 + 2-Hydroxyethyl-ThPP  (cytosol)
   Genes: gva:HMPREF0424_1043

12. ATP:pyruvate 2-O-phosphotransferase, EC 2.7.1.40
   ADP + Phosphoenolpyruvate + H+ <-> ATP + Pyruvate  (cytosol)
   Genes: gva:HMPREF0424_0607

13. 2-Phospho-D-glycerate 2,3-phosphomutase, EC 5.4.2.1, 5.4.2.11, 5.4.2.12
   3-Phosphoglycerate <-> 2-Phospho-D-glycerate  (cytosol)
   Genes: dei:C4375_07845 or gvg:HMPREF0421_20538 or mib:UY43_C0001G0586 or bths:CNY62_11350 or bcho:BcFMB_06125 or btp:D805_1366

14. 14-3-2-protein, EC 4.2.1.11
   2-Phospho-D-glycerate <-> H2O + Phosphoenolpyruvate  (cytosol)
   Genes: gva:HMPREF0424_0662

15. Alpha-D-Glucose-1-Phosphate Phosphohydrolase, EC 3.1.3.10
   H2O + Glucose-1-phosphate -> Phosphate + ALPHA-D-GLUCOSE  (cytosol)
   Genes: gvh:HMPREF9231_1023

16. ATP:alpha-D-glucose 6-phosphotransferase, EC 2.7.1.1, 2.7.1.2
   ATP + ALPHA-D-GLUCOSE <-> ADP + H+ + 6-O-phosphonato-alpha-D-glucopyranose  (cytosol)
   Genes: gvh:HMPREF9231_0053

17. RXN-6182, EC 5.3.1.9
   6-O-phosphonato-alpha-D-glucopyranose <-> 6-O-phosphonato-beta-D-fructofuranose  (cytosol)
   Genes: gva:HMPREF0424_0343

Subsystem: Glycolysis / Gluconeogenesis